Reactions with no subsystem in an organism or community that the file does not name (part 4 of 11)
Subsystem of The Consensus Genome-Scale Metabolic Model of Yeast (SysBioChalmers/MESBcourse), a genome-scale metabolic model of an organism or community that the file does not name. It holds 1840 reactions and 383 genes.

- ergosterol [cell envelope] <-> ergosterol [cytoplasm]. ergosterol transport, encoded by COBRAProtein433 [PDR11] or COBRAProtein786 [AUS1]. PMID 17434796.
- ergosterol [endoplasmic reticulum] <-> ergosterol [cytoplasm]. ergosterol transport, no gene assigned.
- ergosterol [cytoplasm] <-> ergosterol [lipid particle]. ergosterol transport, no gene assigned.
- ergosterol [cytoplasm] <-> ergosterol [cell envelope]. ergosterol transport, no gene assigned.
- ergosterol [cytoplasm] <-> ergosterol [endoplasmic reticulum membrane]. ergosterol transport, cytoplasm-ER membrane, no gene assigned.
- ergosterol [endoplasmic reticulum] <-> ergosterol [endoplasmic reticulum membrane]. ergosterol transport, ER-ER membrane, no gene assigned.
- 0.0069103 1-phosphatidyl-1D-myo-inositol backbone + 0.0265829 ergosterol + 0.0068058 ergosterol ester backbone + 0.0014801 fatty acid backbone + 0.0059508 phosphatidyl-L-serine backbone + 0.025783 phosphatidylcholine backbone + 0.0069293 phosphatidylethanolamine backbone + 0.0068571 triglyceride backbone -> lipid backbone in the cytoplasm. lipid backbone pseudoreaction, no gene assigned.
- ethanolamine [extracellular] <-> ethanolamine [cytoplasm]. ethanolamine transport, no gene assigned. PMID 15201274.
- FADH2 [mitochondrion] -> FADH2 [cytoplasm]. fadH2 transport, encoded by COBRAProtein447 [FLX1]. PMID 8631763.
- fecosterol [extracellular] <-> fecosterol [cytoplasm]. fecosterol transport, encoded by COBRAProtein433 [PDR11] or COBRAProtein786 [AUS1]. PMID 12077145.
- fecosterol [cell envelope] <-> fecosterol [cytoplasm]. fecosterol transport, encoded by COBRAProtein433 [PDR11] or COBRAProtein786 [AUS1]. PMID 17434796.
- fecosterol [cytoplasm] <-> fecosterol [endoplasmic reticulum membrane]. fecosterol transport, cytoplasm-ER membrane, no gene assigned.
- fecosterol [endoplasmic reticulum membrane] <-> fecosterol [lipid particle]. fecosterol transport, ER membrane-lipid particle, no gene assigned.
- folate [extracellular] <-> folate [cytoplasm]. folic acid transport, no gene assigned. PMID 15215118.
- glutathione [extracellular] -> glutathione [cytoplasm]. glutathione transport, encoded by COBRAProtein484 [OPT1]. PMID 10788431.
- ATP [cytoplasm] + glutathione [cytoplasm] + H2O [cytoplasm] -> ADP [cytoplasm] + glutathione [vacuole] + H+ [cytoplasm] + phosphate [cytoplasm]. reduced glutathione via ABC system, encoded by COBRAProtein174 [YCF1]. PMID 9729482.
- glutathione [cytoplasm] <-> glutathione [vacuole]. glutathione transport, encoded by COBRAProtein174 [YCF1] or COBRAProtein572 [BPT1]. PMID 10790694.
- glutathione + H2O -> L-cysteinylglycine + L-glutamate in the cytoplasm. (5-glutamyl)-peptide:amino-acid 5-glutamyltransferase (EC 3.4.-.-), encoded by COBRAProtein993 [DUG2] and COBRAProtein994 [DUG3]. KEGG R03916.
- glutathione -> L-cysteinylglycine + 5-oxo-L-proline in the cytoplasm. Glutathione-specific gamma-glutamylcyclotransferase (Gamma-GCG) (EC 4.3.2.-), encoded by COBRAProtein1010 [GCG1]. KEGG R11861.
- ATP + 2 H2O + 5-oxo-L-proline -> ADP + H+ + L-glutamate + phosphate in the cytoplasm. 5-oxo-L-proline amidohydrolase (ATP-hydrolysing) (EC 3.5.2.9), encoded by COBRAProtein1032 [OXP1]. KEGG R00251.
- glutathione + RX <-> HX + R-S-glutathione in the cytoplasm. Glutathione S-transferase 1 (EC 2.5.1.18) (GST-I), encoded by COBRAProtein1028 [GTO3] or COBRAProtein1027 [ECM4]. KEGG R03522.
- 2 glutathione + dehydroascorbate <-> glutathione disulfide + ascorbate in the cytoplasm. glutathione:dehydroascorbate oxidoreductase (EC 2.5.1.18, 1.8.5.1), encoded by COBRAProtein1027 [ECM4]. KEGG R01108.
- 1-(sn-glycero-3-phospho)-1D-myo-inositol [extracellular] <-> 1-(sn-glycero-3-phospho)-1D-myo-inositol [cytoplasm]. glycero-3-phospho-1-inositol transport, encoded by COBRAProtein122 [GIT1]. PMID 15145930.
- 1-(sn-glycero-3-phospho)-1D-myo-inositol [cell envelope] <-> 1-(sn-glycero-3-phospho)-1D-myo-inositol [cytoplasm]. 1-(sn-glycero-3-phospho)-1D-myo-inositol transport, cell envelope-cytoplasm, no gene assigned.
- sn-glycero-3-phosphocholine [extracellular] <-> sn-glycero-3-phosphocholine [cytoplasm]. glycero-3-phosphocholine transport, encoded by COBRAProtein122 [GIT1]. PMID 15145930.
- sn-glycero-3-phosphocholine [endoplasmic reticulum membrane] <-> sn-glycero-3-phosphocholine [cytoplasm]. sn-glycero-3-phosphocholine transport, ER membrane-cytoplasm, no gene assigned.
- sn-glycero-3-phosphocholine [cell envelope] <-> sn-glycero-3-phosphocholine [cytoplasm]. sn-glycero-3-phosphocholine transport, cell envelope-cytoplasm, no gene assigned.
- glycogen [cytoplasm] -> glycogen [vacuole]. glycogen vacuolar 'transport' via autophagy, no gene assigned. PMID 11486014.
- GDP [mitochondrion] + GTP [cytoplasm] + H+ [cytoplasm] -> GDP [cytoplasm] + GTP [mitochondrion] + H+ [mitochondrion]. GTP/GDP translocase, encoded by COBRAProtein150 [GGC1]. PMID 14998997.
- guanine [extracellular] + H+ [extracellular] <-> guanine [cytoplasm] + H+ [cytoplasm]. guanine transport, encoded by COBRAProtein266 [FCY2] or COBRAProtein267 [FCY21] or COBRAProtein268 [FCY22] or COBRAProtein323 [TPN1].
- guanine [cytoplasm] <-> guanine [mitochondrion]. guanine transport, no gene assigned.
- H+ [extracellular] + myo-inositol [extracellular] -> H+ [cytoplasm] + myo-inositol [cytoplasm]. inositol transport, encoded by COBRAProtein227 [ITR1] or COBRAProtein779 [ITR2].
- myo-inositol [cytoplasm] <-> myo-inositol [endoplasmic reticulum membrane]. myo-inositol transport, cytoplasm-ER membrane, no gene assigned.
- iron(2+) [extracellular] -> iron(2+) [cytoplasm]. iron (II) transport, encoded by COBRAProtein715 [FET4] or COBRAProtein911 [FET3]. PMID 9115232.
- isopentenyl diphosphate [cytoplasm] <-> isopentenyl diphosphate [mitochondrion]. isopentenyl diphosphate transport, no gene assigned. PMID 11583838.
- H+ [extracellular] + L-alanine [extracellular] <-> H+ [cytoplasm] + L-alanine [cytoplasm]. L-alanine transport, encoded by COBRAProtein52 [BAP2] or COBRAProtein100 [AGP1] or COBRAProtein165 [BAP3] or COBRAProtein559 [GAP1] or COBRAProtein764 [TAT2] or COBRAProtein835 [PUT4] or COBRAProtein876 [DIP5]. PMID 7495881, 9489675.
- L-alanine + pimeloyl-CoA -> 8-amino-7-oxononanoate + CO2 + CoA + 4 H+ in the cytoplasm. 8-amino-7-oxononanoate synthase, encoded by COBRAProtein916 [YAR069W-A] or COBRAProtein917 [YHR214W-F]. PMID 16269718. KEGG R03210.
- H+ [extracellular] + L-arginine [extracellular] <-> H+ [cytoplasm] + L-arginine [cytoplasm]. L-arganine transport, encoded by COBRAProtein250 [CAN1] or COBRAProtein559 [GAP1] or COBRAProtein741 [ALP1].
- H+ [vacuole] + L-arginine [cytoplasm] -> H+ [cytoplasm] + L-arginine [vacuole]. L-arganine transport, encoded by COBRAProtein940 [YPQ1] or COBRAProtein92 [VBA2]. PMID 15572352.
- L-arginine [vacuole] <-> L-arginine [cytoplasm]. Probable vacuolar amino acid transporter YPQ3 (PQ-loop repeat-containing protein 3) (Protein RTC2) (Restriction of telomere capping protein 2), encoded by COBRAProtein987 [RTC2] or COBRAProtein988 [YPQ2].
- H+ [cytoplasm] + L-arginine [cytoplasm] -> H+ [mitochondrion] + L-arginine [mitochondrion]. arginine transport, no gene assigned. PMID 9874237.
- ADP + H+ + N(omega)-phospho-L-arginine <-> ATP + L-arginine in the cytoplasm. ATP:L-arginine Nomega-phosphotransferase (EC 2.7.3.3), no gene assigned. KEGG R00554; MetaNetX MNXR95943.
- H+ [extracellular] + L-asparagine [extracellular] <-> H+ [cytoplasm] + L-asparagine [cytoplasm]. L-asparagine transport, encoded by COBRAProtein100 [AGP1] or COBRAProtein230 [GNP1] or COBRAProtein559 [GAP1] or COBRAProtein876 [DIP5]. PMID 8660458.
- H+ [vacuole] + L-asparagine [cytoplasm] -> H+ [cytoplasm] + L-asparagine [vacuole]. L-asparagine transport, encoded by COBRAProtein489 [AVT1]. PMID 11274162.
- L-asparagine [cytoplasm] -> L-asparagine [mitochondrion]. asparagine transport, no gene assigned.
- (R)-carnitine [extracellular] <-> (R)-carnitine [cytoplasm]. L-carnitine transport, encoded by COBRAProtein65 [AGP2].
- (R)-carnitine [cytoplasm] -> (R)-carnitine [peroxisome]. carnitine transport, no gene assigned.
- (R)-carnitine [cytoplasm] + O-acetylcarnitine [peroxisome] -> (R)-carnitine [peroxisome] + O-acetylcarnitine [cytoplasm]. carnitine-acetylcarnitine carrier, no gene assigned.
- (R)-carnitine [mitochondrion] + O-acetylcarnitine [cytoplasm] -> (R)-carnitine [cytoplasm] + O-acetylcarnitine [mitochondrion]. carnithine-acetylcarnithine carrier, encoded by COBRAProtein796 [CRC1].
- O-acetylcarnitine [cytoplasm] -> O-acetylcarnitine [mitochondrion]. O-acetylcarnintine transport into mitochondria, no gene assigned.
- H+ [vacuole] + L-cystine [vacuole] -> H+ [cytoplasm] + L-cystine [cytoplasm]. L-cystine transport, encoded by COBRAProtein120 [ERS1]. PMID 11689434.
- H+ [extracellular] + L-glutamine [extracellular] <-> H+ [cytoplasm] + L-glutamine [cytoplasm]. L-glutamine transport, encoded by COBRAProtein100 [AGP1] or COBRAProtein230 [GNP1] or COBRAProtein559 [GAP1] or COBRAProtein876 [DIP5].
- H2O + L-glutamine -> ammonium + L-glutamate in the cytoplasm. glutaminase, encoded by COBRAProtein949 [SNO3] or COBRAProtein974 [SNO2]. PMID 3309138.
- H+ [vacuole] + L-glutamine [cytoplasm] -> H+ [cytoplasm] + L-glutamine [vacuole]. L-glutamine transport, encoded by COBRAProtein489 [AVT1]. PMID 11274162.
- L-glutamine [cytoplasm] <-> L-glutamine [nucleus]. L-glutamine transport, no gene assigned.
- H+ [extracellular] + L-histidine [extracellular] <-> H+ [cytoplasm] + L-histidine [cytoplasm]. L-histidine transport, encoded by COBRAProtein53 [TAT1] or COBRAProtein362 [HIP1] or COBRAProtein559 [GAP1].
- L-histidine + S-adenosyl-L-methionine -> H+ + N(pros)-methyl-L-histidine + S-adenosyl-L-homocysteine in the cytoplasm. hnRNP arginine N-methyltransferase (EC 2.1.1.-), encoded by COBRAProtein44 [HMT1]. PMID 8647869. KEGG R01159.
- H+ [vacuole] + L-histidine [cytoplasm] -> H+ [cytoplasm] + L-histidine [vacuole]. L-histidine transport, vacuolar, encoded by COBRAProtein940 [YPQ1] or COBRAProtein92 [VBA2] or COBRAProtein108 [VBA3] or COBRAProtein679 [VBA1]. PMID 15572352.
- L-histidine [vacuole] <-> L-histidine [cytoplasm]. Probable vacuolar amino acid transporter YPQ3 (PQ-loop repeat-containing protein 3) (Protein RTC2) (Restriction of telomere capping protein 2), encoded by COBRAProtein987 [RTC2] or COBRAProtein988 [YPQ2].
- L-histidine [cytoplasm] -> L-histidine [mitochondrion]. L-histidine transport, mitochondrial, no gene assigned.
- H+ [extracellular] + L-isoleucine [extracellular] <-> H+ [cytoplasm] + L-isoleucine [cytoplasm]. L-isoleucine transport, encoded by COBRAProtein52 [BAP2] or COBRAProtein53 [TAT1] or COBRAProtein100 [AGP1] or COBRAProtein165 [BAP3] or COBRAProtein559 [GAP1].
- H+ [vacuole] + L-isoleucine [cytoplasm] -> H+ [cytoplasm] + L-isoleucine [vacuole]. L-isoleucine transport, encoded by COBRAProtein489 [AVT1]. PMID 11274162.
- (S)-lactate [extracellular] + H+ [extracellular] -> (S)-lactate [cytoplasm] + H+ [cytoplasm]. L-lactate transport, encoded by COBRAProtein556 [JEN1]. PMID 10198029.
- H+ [extracellular] + L-leucine [extracellular] <-> H+ [cytoplasm] + L-leucine [cytoplasm]. L-leucine transport, encoded by COBRAProtein52 [BAP2] or COBRAProtein53 [TAT1] or COBRAProtein100 [AGP1] or COBRAProtein165 [BAP3] or COBRAProtein230 [GNP1] or COBRAProtein559 [GAP1].
- H+ [vacuole] + L-leucine [cytoplasm] -> H+ [cytoplasm] + L-leucine [vacuole]. L-leucine transport, vacuoluar, encoded by COBRAProtein489 [AVT1]. PMID 11274162.
- H+ [extracellular] + L-lysine [extracellular] <-> H+ [cytoplasm] + L-lysine [cytoplasm]. L-lysine transport, encoded by COBRAProtein559 [GAP1] or COBRAProtein740 [LYP1].
- H+ [vacuole] + L-lysine [cytoplasm] -> H+ [cytoplasm] + L-lysine [vacuole]. L-lysine transport, encoded by COBRAProtein940 [YPQ1] or COBRAProtein92 [VBA2] or COBRAProtein108 [VBA3] or COBRAProtein679 [VBA1]. PMID 15572352.
- L-lysine [vacuole] <-> L-lysine [cytoplasm]. Probable vacuolar amino acid transporter YPQ3 (PQ-loop repeat-containing protein 3) (Protein RTC2) (Restriction of telomere capping protein 2), encoded by COBRAProtein987 [RTC2] or COBRAProtein988 [YPQ2].
- L-lysine [cytoplasm] -> L-lysine [mitochondrion]. lysine transport, no gene assigned.
- H+ [extracellular] + L-phenylalanine [extracellular] <-> H+ [cytoplasm] + L-phenylalanine [cytoplasm]. L-phenylalanine transport, encoded by COBRAProtein52 [BAP2] or COBRAProtein100 [AGP1] or COBRAProtein165 [BAP3] or COBRAProtein559 [GAP1] or COBRAProtein764 [TAT2].
- L-phenylalanine [cytoplasm] -> L-phenylalanine [mitochondrion]. phenylalanine transport, no gene assigned.
- H+ [extracellular] + L-proline [extracellular] <-> H+ [cytoplasm] + L-proline [cytoplasm]. L-proline transport, encoded by COBRAProtein559 [GAP1] or COBRAProtein835 [PUT4].
- L-proline [cytoplasm] <-> L-proline [mitochondrion]. L-proline transport, no gene assigned.
- ATP + L-proline + tRNA(Pro) -> AMP + diphosphate + Pro-tRNA(Pro) in the mitochondrion. L-proline:tRNA(Pro) ligase (AMP-forming) (EC 6.1.1.15), encoded by COBRAProtein1009 [AIM10]. KEGG R03661.
- H+ [extracellular] + L-serine [extracellular] <-> H+ [cytoplasm] + L-serine [cytoplasm]. L-serine transport, encoded by COBRAProtein100 [AGP1] or COBRAProtein230 [GNP1] or COBRAProtein295 [AGP3] or COBRAProtein559 [GAP1] or COBRAProtein876 [DIP5] or COBRAProtein963 [TMS1].
- L-serine [cytoplasm] <-> L-serine [endoplasmic reticulum]. L-serine transport, no gene assigned.
- L-serine [cytoplasm] <-> L-serine [mitochondrion]. serine transport, no gene assigned.
- L-serine [cytoplasm] <-> L-serine [endoplasmic reticulum membrane]. L-serine transport, cytoplasm-ER membrane, no gene assigned.
- H+ [extracellular] + L-threonine [extracellular] <-> H+ [cytoplasm] + L-threonine [cytoplasm]. L-threonine transport, encoded by COBRAProtein53 [TAT1] or COBRAProtein100 [AGP1] or COBRAProtein165 [BAP3] or COBRAProtein230 [GNP1] or COBRAProtein559 [GAP1]. PMID 9489675.
- L-threonine [cytoplasm] -> L-threonine [mitochondrion]. threonine transport, no gene assigned.
- ATP + bicarbonate + L-threonine -> diphosphate + H2O + L-Threonylcarbamoyladenylate in the cytoplasm. ATP:L-threonyl,bicarbonate adenylyltransferase (EC 2.7.7.87), encoded by COBRAProtein1072 [SUA5]. KEGG R10463.
- L-threonine [cytoplasm] <-> L-threonine [vacuole]. L-threonine transport, vacuoluar, no gene assigned.
- H+ [extracellular] + L-tryptophan [extracellular] <-> H+ [cytoplasm] + L-tryptophan [cytoplasm]. L-tryptophan transport, encoded by COBRAProtein52 [BAP2] or COBRAProtein53 [TAT1] or COBRAProtein165 [BAP3] or COBRAProtein559 [GAP1] or COBRAProtein764 [TAT2]. PMID 9573211.
- L-tryptophan [cytoplasm] -> L-tryptophan [mitochondrion]. tryptophan transport, no gene assigned.
- H+ [extracellular] + L-tyrosine [extracellular] <-> H+ [cytoplasm] + L-tyrosine [cytoplasm]. L-tyrosine transport, encoded by COBRAProtein52 [BAP2] or COBRAProtein53 [TAT1] or COBRAProtein100 [AGP1] or COBRAProtein165 [BAP3] or COBRAProtein559 [GAP1] or COBRAProtein764 [TAT2].
- H+ [vacuole] + L-tyrosine [cytoplasm] -> H+ [cytoplasm] + L-tyrosine [vacuole]. L-tyrosine transport, encoded by COBRAProtein92 [VBA2] or COBRAProtein489 [AVT1]. PMID 15572352.
- L-tyrosine [cytoplasm] -> L-tyrosine [mitochondrion]. tyrosine transport, no gene assigned.
- L-tyrosine [cytoplasm] <-> L-tyrosine [peroxisome]. tyrosine transport, no gene assigned.
- H+ [extracellular] + L-valine [extracellular] <-> H+ [cytoplasm] + L-valine [cytoplasm]. L-valine transport, encoded by COBRAProtein52 [BAP2] or COBRAProtein53 [TAT1] or COBRAProtein100 [AGP1] or COBRAProtein165 [BAP3] or COBRAProtein559 [GAP1].
- L-valine [cytoplasm] <-> L-valine [mitochondrion]. valine transport, no gene assigned.
- lanosterol [extracellular] <-> lanosterol [cytoplasm]. lanosterol transport, encoded by COBRAProtein433 [PDR11] or COBRAProtein786 [AUS1]. PMID 12077145.
- lanosterol [cytoplasm] <-> lanosterol [endoplasmic reticulum membrane]. lanosterol transport, cytoplasm-ER membrane, no gene assigned.
- lanosterol [endoplasmic reticulum membrane] <-> lanosterol [lipid particle]. lanosterol transport, ER membrane-lipid particle, no gene assigned.
- N,N'-diformyldityrosine [cytoplasm] -> N,N'-diformyldityrosine [extracellular]. N,N'-diformyldityrosine transport, encoded by COBRAProtein73 [DTR1]. PMID 12455697.
- NAD [cytoplasm] -> NAD [mitochondrion]. NAD transport, encoded by COBRAProtein236 [YEA6] or COBRAProtein430 [YIA6]. PMID 16291748, 9169870.
- dAMP [mitochondrion] + NAD [cytoplasm] -> dAMP [cytoplasm] + NAD [mitochondrion]. NAD transport, encoded by COBRAProtein430 [YIA6]. PMID 16291748.
- AMP [mitochondrion] + NAD [cytoplasm] -> AMP [cytoplasm] + NAD [mitochondrion]. NAD transport, encoded by COBRAProtein430 [YIA6]. PMID 16291748.
- dGMP [mitochondrion] + NAD [cytoplasm] -> dGMP [cytoplasm] + NAD [mitochondrion]. NAD transport, encoded by COBRAProtein430 [YIA6]. PMID 16291748.
- nicotinate [extracellular] <-> nicotinate [cytoplasm]. nicotinate transport, encoded by COBRAProtein378 [TNA1]. PMID 10869563.
- H+ [cytoplasm] + ornithine [mitochondrion] -> H+ [mitochondrion] + ornithine [cytoplasm]. ornithine transport, encoded by COBRAProtein803 [ORT1]. PMID 10428783.
- H+ [extracellular] + ornithine [extracellular] <-> H+ [cytoplasm] + ornithine [cytoplasm]. orntithine transport, encoded by COBRAProtein250 [CAN1] or COBRAProtein559 [GAP1].
- (R)-pantothenate [extracellular] + H+ [extracellular] <-> (R)-pantothenate [cytoplasm] + H+ [cytoplasm]. pantothenate transport, encoded by COBRAProtein114 [FEN2].
- H+ [extracellular] + phosphate [extracellular] <-> H+ [cytoplasm] + phosphate [cytoplasm]. phosphate transport, encoded by COBRAProtein94 [PHO89] or COBRAProtein117 [PHO87] or COBRAProtein483 [PHO90] or COBRAProtein665 [PHO84] or COBRAProtein751 [PHO91].
- H+ [cytoplasm] + phosphate [cytoplasm] -> H+ [mitochondrion] + phosphate [mitochondrion]. phosphate transport, encoded by COBRAProtein264 [PIC2] or COBRAProtein500 [MIR1].
- H+ [extracellular] + potassium [extracellular] <-> H+ [cytoplasm] + potassium [cytoplasm]. potassium transport, encoded by COBRAProtein964 [NHX1] or COBRAProtein473 [TRK1]. PMID 3043197.
- sodium [vacuole] + potassium [vacuole] + chloride [vacuole] <-> potassium [cytoplasm] + sodium [cytoplasm] + chloride [cytoplasm]. Vacuolar cation-chloride cotransporter 1 (Vacuolar homolog of CCC family protein 1) (EC 3.6.3.7), encoded by COBRAProtein991 [VHC1].
- chloride [Golgi] <-> chloride [cytoplasm]. Anion/proton exchange transporter GEF1 (CLC protein GEF1) (ClC-A) (ClC-Y1) (Voltage-gated chloride channel) [Cleaved into: GEF1 N-terminal; GEF1 C-terminal], encoded by COBRAProtein1082 [GEF1].
- H+ [extracellular] + pyridoxine [extracellular] <-> H+ [cytoplasm] + pyridoxine [cytoplasm]. pyridoxine symport, encoded by COBRAProtein323 [TPN1]. PMID 12649274.
- H+ [extracellular] + S-adenosyl-L-methionine [extracellular] -> H+ [cytoplasm] + S-adenosyl-L-methionine [cytoplasm]. S-adenosyl-L-methionine transport, encoded by COBRAProtein880 [SAM3].
- (2R,3S)-3-isopropylmalate + S-adenosyl-L-methionine -> 3-hydroxy-2-isopropyl-4-methoxy-4-oxobutanoate + S-adenosyl-L-homocysteine in the cytoplasm. 3-isopropylmalate 3-methyltransferase (EC 2.1.1.145), encoded by COBRAProtein284 [TMT1]. PMID 15147181.
- 2-(3-amino-3-carboxypropyl)-L-histidine + S-adenosyl-L-methionine -> 2-[3-carboxy-3-(methylammonio)propyl]-L-histidine + H+ + S-adenosyl-L-homocysteine in the cytoplasm. diphthine synthase (EC 2.1.1.314), encoded by COBRAProtein610 [DPH5]. PMID 1508200. KEGG R04481.
- S-adenosyl-L-methionine [cytoplasm] <-> S-adenosyl-L-methionine [mitochondrion]. S-adenosyl-L-methionine transport, encoded by COBRAProtein716 [PET8]. PMID 14609944.
- 2 S-adenosyl-L-methionine + Protein N6-(octanoyl)lysine + 2 Sulfur donor <-> 2 L-methionine + Protein N6-(lipoyl)lysine + 2 5'-Deoxyadenosine in the mitochondrion. protein N6-(octanoyl)lysine:sulfur sulfurtransferase (EC 2.8.1.8), encoded by COBRAProtein1113 [LIP5]. KEGG R07767.
- L-methionine [mitochondrion] -> L-methionine [cytoplasm]. methionine transport, no gene assigned.
- octanoyl-ACP + 2 S-adenosyl-L-methionine + 2 Sulfur donor <-> 2 L-methionine + Lipoyl-[acp] + 2 5'-Deoxyadenosine in the mitochondrion. octanoyl-[acp]:sulfur sulfurtransferase (EC 2.8.1.8), encoded by COBRAProtein1113 [LIP5]. KEGG R07768.
- Apoprotein + Lipoyl-[acp] <-> ACP1 + Protein N6-(lipoyl)lysine in the mitochondrion. lipoyl-[acp]:protein N6-lipoyltransferase (EC 2.3.1.181), encoded by COBRAProtein1100 [LIP2]. KEGG R07769.
- octanoyl-ACP + Apoprotein <-> ACP1 + Protein N6-(octanoyl)lysine in the mitochondrion. octanoyl-[acp]:protein N6-octanoyltransferase (EC 2.3.1.181), encoded by COBRAProtein1100 [LIP2]. KEGG R07766.
- oxygen + S-adenosyl-L-methionine + zymosterol -> ergosta-5,7,22,24(28)-tetraen-3beta-ol + H+ + 2 H2O + S-adenosyl-L-homocysteine in the cytoplasm. cholestenol delta-isomerase, lumped reaction, no gene assigned.
- ergosta-5,7,22,24(28)-tetraen-3beta-ol [cytoplasm] <-> ergosta-5,7,22,24(28)-tetraen-3beta-ol [endoplasmic reticulum]. ergosta-5,6,22,24,(28)-tetraen-3beta-ol transport, no gene assigned.
- ergosta-5,7,22,24(28)-tetraen-3beta-ol [extracellular] <-> ergosta-5,7,22,24(28)-tetraen-3beta-ol [cytoplasm]. ergosta-5,7,22,24(28)-tetraen-3beta-ol transport, no gene assigned.
- S-adenosyl-L-methionine [cytoplasm] <-> S-adenosyl-L-methionine [endoplasmic reticulum membrane]. S-adenosyl-L-methionine transport, cytoplasm-ER membrane, no gene assigned.
- H+ [extracellular] + S-methyl-L-methionine [extracellular] -> H+ [cytoplasm] + S-methyl-L-methionine [cytoplasm]. S-methylmethionine permease, encoded by COBRAProtein581 [MMP1].
- H+ [extracellular] + sodium [cytoplasm] <-> H+ [cytoplasm] + sodium [extracellular]. sodium proton antiporter, encoded by COBRAProtein964 [NHX1] or COBRAProtein602 [NHA1].
- H+ [cytoplasm] + spermine [extracellular] <-> H+ [extracellular] + spermine [cytoplasm]. spermine transport, encoded by COBRAProtein351 [TPO2] or COBRAProtein574 [TPO1] or COBRAProtein825 [TPO4] or COBRAProtein902 [TPO3]. PMID 9920864.
- H+ [vacuole] + spermine [cytoplasm] <-> H+ [cytoplasm] + spermine [vacuole]. spermine transport, encoded by COBRAProtein351 [TPO2] or COBRAProtein574 [TPO1] or COBRAProtein825 [TPO4] or COBRAProtein902 [TPO3]. PMID 11171066.
- sulphate [extracellular] -> sulphate [cytoplasm]. sulfate uniport, encoded by COBRAProtein93 [SUL1] or COBRAProtein597 [SUL2].
- sulphate [cytoplasm] <-> sulphate [endoplasmic reticulum]. Putative sulfate transporter YPR003C, encoded by COBRAProtein1122 [YPR003C].
- H+ [extracellular] + thiamine [extracellular] -> H+ [cytoplasm] + thiamine [cytoplasm]. thiamine transport, encoded by COBRAProtein617 [THI7] or COBRAProtein791 [NRT1] or COBRAProtein816 [THI72].
- H2O + thiamine -> 4-amino-5-hydroxymethyl-2-methylpyrimidine + 5-(2-hydroxyethyl)-4-methylthiazole + H+ in the cytoplasm. thiaminase, no gene assigned.
- UDP-D-galactose [cytoplasm] -> UDP-D-galactose [Golgi]. UDPgalactose transport, encoded by COBRAProtein872 [HUT1]. PMID 11284009.
- H+ [extracellular] + uracil [extracellular] -> H+ [cytoplasm] + uracil [cytoplasm]. uracil transport, encoded by COBRAProtein40 [FUR4].
- ribose-5-phosphate + uracil <-> H2O + pseudouridine 5'-phosphate in the cytoplasm. yUMP synthetase (EC 5.4.99.-, 5.4.99.25, 5.4.99.44, 5.4.99.45), encoded by COBRAProtein287 [DEG1] or COBRAProtein312 [PUS2] or COBRAProtein744 [PUS4] or COBRAProtein868 [PUS1].
- phosphate + uridine <-> alpha-D-ribose 1-phosphate(2-) + uracil in the cytoplasm. pyrimidine-nucleoside phosphorylase (uracil), no gene assigned.
- 2 H+ [extracellular] + urea [extracellular] <-> 2 H+ [cytoplasm] + urea [cytoplasm]. urea transport, encoded by COBRAProtein389 [DUR3].
- urea <-> H2O + Cyanamide in the cytoplasm. urea hydro-lyase (cyanamide-forming) (EC 4.2.1.69), encoded by COBRAProtein1035 [DDI2] or COBRAProtein1036 [DDI3]. KEGG R00778.
- H+ [extracellular] + uridine [extracellular] -> H+ [cytoplasm] + uridine [cytoplasm]. uridine transport, encoded by COBRAProtein25 [FUI1]. PMID 10827169.
- FMN [mitochondrion] + H+ [cytoplasm] + UMP [mitochondrion] + UTP [cytoplasm] -> FMN [cytoplasm] + H+ [mitochondrion] + UMP [cytoplasm] + UTP [mitochondrion]. UTP transport, encoded by COBRAProtein75 [RIM2]. PMID 16844075.
- UMP [cytoplasm] <-> UMP [nucleus]. UMP transport, no gene assigned.
- UMP [extracellular] <-> UMP [cytoplasm]. UMP transport, no gene assigned. MetaNetX MNXR105127.
- 2 H+ [cytoplasm] + UMP [mitochondrion] + UTP [cytoplasm] -> 2 H+ [mitochondrion] + UMP [cytoplasm] + UTP [mitochondrion]. UTP/UMP antiport, encoded by COBRAProtein75 [RIM2]. PMID 16194150.
- H2O [extracellular] <-> H2O [cytoplasm]. water diffusion, encoded by COBRAProtein579 [AQY2] or COBRAProtein909 [AQY1]. PMID 9765289.
- zymosterol [extracellular] <-> zymosterol [cell envelope]. zymosterol transport, encoded by COBRAProtein433 [PDR11] or COBRAProtein786 [AUS1]. PMID 12077145.
- zymosterol [cell envelope] <-> zymosterol [cytoplasm]. zymosterol transport, no gene assigned.
- zymosterol [cytoplasm] <-> zymosterol [endoplasmic reticulum membrane]. zymosterol transport, cytoplasm-ER membrane, no gene assigned.
- zymosterol [endoplasmic reticulum membrane] <-> zymosterol [lipid particle]. zymosterol transport, ER membrane-lipid particle, no gene assigned.
- H+ [cytoplasm] + trehalose [cytoplasm] <-> H+ [extracellular] + trehalose [extracellular]. trehalose transporter, encoded by COBRAProtein385 [MAL11]. PMID 10957961.
- 1-phosphatidyl-1D-myo-inositol (1-16:0, 2-16:1) -> 0.809028 1-phosphatidyl-1D-myo-inositol backbone + 0.256429 C16:0 chain + 0.254413 C16:1 chain in the cytoplasm. 1-phosphatidyl-1D-myo-inositol (1-16:0, 2-16:1) [cytoplasm] SLIME rxn, no gene assigned.
- 1-phosphatidyl-1D-myo-inositol (1-16:1, 2-16:1) -> 0.807012 1-phosphatidyl-1D-myo-inositol backbone + 0.508826 C16:1 chain in the cytoplasm. 1-phosphatidyl-1D-myo-inositol (1-16:1, 2-16:1) [cytoplasm] SLIME rxn, no gene assigned.
- 1-phosphatidyl-1D-myo-inositol (1-18:0, 2-16:1) -> 0.837082 1-phosphatidyl-1D-myo-inositol backbone + 0.254413 C16:1 chain + 0.284483 C18:0 chain in the cytoplasm. 1-phosphatidyl-1D-myo-inositol (1-18:0, 2-16:1) [cytoplasm] SLIME rxn, no gene assigned.
- 1-phosphatidyl-1D-myo-inositol (1-18:1, 2-16:1) -> 0.835066 1-phosphatidyl-1D-myo-inositol backbone + 0.254413 C16:1 chain + 0.282467 C18:1 chain in the cytoplasm. 1-phosphatidyl-1D-myo-inositol (1-18:1, 2-16:1) [cytoplasm] SLIME rxn, no gene assigned.
- 1-phosphatidyl-1D-myo-inositol (1-16:0, 2-18:1) -> 0.837082 1-phosphatidyl-1D-myo-inositol backbone + 0.256429 C16:0 chain + 0.282467 C18:1 chain in the cytoplasm. 1-phosphatidyl-1D-myo-inositol (1-16:0, 2-18:1) [cytoplasm] SLIME rxn, no gene assigned.
- 1-phosphatidyl-1D-myo-inositol (1-16:1, 2-18:1) -> 0.835066 1-phosphatidyl-1D-myo-inositol backbone + 0.254413 C16:1 chain + 0.282467 C18:1 chain in the cytoplasm. 1-phosphatidyl-1D-myo-inositol (1-16:1, 2-18:1) [cytoplasm] SLIME rxn, no gene assigned.
- 1-phosphatidyl-1D-myo-inositol (1-18:0, 2-18:1) -> 0.865136 1-phosphatidyl-1D-myo-inositol backbone + 0.284483 C18:0 chain + 0.282467 C18:1 chain in the cytoplasm. 1-phosphatidyl-1D-myo-inositol (1-18:0, 2-18:1) [cytoplasm] SLIME rxn, no gene assigned.
- 1-phosphatidyl-1D-myo-inositol (1-18:1, 2-18:1) -> 0.86312 1-phosphatidyl-1D-myo-inositol backbone + 0.564934 C18:1 chain in the cytoplasm. 1-phosphatidyl-1D-myo-inositol (1-18:1, 2-18:1) [cytoplasm] SLIME rxn, no gene assigned.
- ergosteryl palmitoleate [endoplasmic reticulum membrane] -> 0.633054 ergosterol ester backbone [endoplasmic reticulum membrane] + 0.254413 C16:1 chain [cytoplasm]. ergosteryl palmitoleate [endoplasmic reticulum membrane] SLIME rxn, no gene assigned.
- ergosterol ester backbone [endoplasmic reticulum membrane] <-> ergosterol ester backbone [cytoplasm]. ergosterol ester transport, ER membrane-cytoplasm, no gene assigned.
- ergosteryl oleate [endoplasmic reticulum membrane] -> 0.661108 ergosterol ester backbone [endoplasmic reticulum membrane] + 0.282467 C18:1 chain [cytoplasm]. ergosteryl oleate [endoplasmic reticulum membrane] SLIME rxn, no gene assigned.
- phosphatidyl-L-serine (1-16:0, 2-16:1) [endoplasmic reticulum membrane] -> 0.733964 phosphatidyl-L-serine backbone [endoplasmic reticulum membrane] + 0.256429 C16:0 chain [cytoplasm] + 0.254413 C16:1 chain [cytoplasm]. phosphatidyl-L-serine (1-16:0, 2-16:1) [endoplasmic reticulum membrane] SLIME rxn, no gene assigned.
- phosphatidyl-L-serine backbone [endoplasmic reticulum membrane] <-> phosphatidyl-L-serine backbone [cytoplasm]. phosphatidyl-L-serine transport, ER membrane-cytoplasm, no gene assigned.
- phosphatidyl-L-serine (1-16:1, 2-16:1) [endoplasmic reticulum membrane] -> 0.731948 phosphatidyl-L-serine backbone [endoplasmic reticulum membrane] + 0.508826 C16:1 chain [cytoplasm]. phosphatidyl-L-serine (1-16:1, 2-16:1) [endoplasmic reticulum membrane] SLIME rxn, no gene assigned.
- phosphatidyl-L-serine (1-18:0, 2-16:1) [endoplasmic reticulum membrane] -> 0.762018 phosphatidyl-L-serine backbone [endoplasmic reticulum membrane] + 0.254413 C16:1 chain [cytoplasm] + 0.284483 C18:0 chain [cytoplasm]. phosphatidyl-L-serine (1-18:0, 2-16:1) [endoplasmic reticulum membrane] SLIME rxn, no gene assigned.
- phosphatidyl-L-serine (1-18:1, 2-16:1) [endoplasmic reticulum membrane] -> 0.760002 phosphatidyl-L-serine backbone [endoplasmic reticulum membrane] + 0.254413 C16:1 chain [cytoplasm] + 0.282467 C18:1 chain [cytoplasm]. phosphatidyl-L-serine (1-18:1, 2-16:1) [endoplasmic reticulum membrane] SLIME rxn, no gene assigned.
- phosphatidyl-L-serine (1-16:0, 2-18:1) [endoplasmic reticulum membrane] -> 0.762018 phosphatidyl-L-serine backbone [endoplasmic reticulum membrane] + 0.256429 C16:0 chain [cytoplasm] + 0.282467 C18:1 chain [cytoplasm]. phosphatidyl-L-serine (1-16:0, 2-18:1) [endoplasmic reticulum membrane] SLIME rxn, no gene assigned.
- phosphatidyl-L-serine (1-16:1, 2-18:1) [endoplasmic reticulum membrane] -> 0.760002 phosphatidyl-L-serine backbone [endoplasmic reticulum membrane] + 0.254413 C16:1 chain [cytoplasm] + 0.282467 C18:1 chain [cytoplasm]. phosphatidyl-L-serine (1-16:1, 2-18:1) [endoplasmic reticulum membrane] SLIME rxn, no gene assigned.
- phosphatidyl-L-serine (1-18:0, 2-18:1) [endoplasmic reticulum membrane] -> 0.790072 phosphatidyl-L-serine backbone [endoplasmic reticulum membrane] + 0.284483 C18:0 chain [cytoplasm] + 0.282467 C18:1 chain [cytoplasm]. phosphatidyl-L-serine (1-18:0, 2-18:1) [endoplasmic reticulum membrane] SLIME rxn, no gene assigned.
- phosphatidyl-L-serine (1-18:1, 2-18:1) [endoplasmic reticulum membrane] -> 0.788056 phosphatidyl-L-serine backbone [endoplasmic reticulum membrane] + 0.564934 C18:1 chain [cytoplasm]. phosphatidyl-L-serine (1-18:1, 2-18:1) [endoplasmic reticulum membrane] SLIME rxn, no gene assigned.
- phosphatidylcholine (1-16:0, 2-16:1) [endoplasmic reticulum membrane] -> 0.732035 phosphatidylcholine backbone [endoplasmic reticulum membrane] + 0.256429 C16:0 chain [cytoplasm] + 0.254413 C16:1 chain [cytoplasm]. phosphatidylcholine (1-16:0, 2-16:1) [endoplasmic reticulum membrane] SLIME rxn, no gene assigned.
- phosphatidylcholine backbone [endoplasmic reticulum membrane] <-> phosphatidylcholine backbone [cytoplasm]. phosphatidylcholine transport, ER membrane-cytoplasm, no gene assigned.
- phosphatidylcholine (1-16:1, 2-16:1) [endoplasmic reticulum membrane] -> 0.730019 phosphatidylcholine backbone [endoplasmic reticulum membrane] + 0.508826 C16:1 chain [cytoplasm]. phosphatidylcholine (1-16:1, 2-16:1) [endoplasmic reticulum membrane] SLIME rxn, no gene assigned.
- phosphatidylcholine (1-18:0, 2-16:1) [endoplasmic reticulum membrane] -> 0.744089 phosphatidylcholine backbone [endoplasmic reticulum membrane] + 0.254413 C16:1 chain [cytoplasm] + 0.284483 C18:0 chain [cytoplasm]. phosphatidylcholine (1-18:0, 2-16:1) [endoplasmic reticulum membrane] SLIME rxn, no gene assigned.
- phosphatidylcholine (1-18:1, 2-16:1) [endoplasmic reticulum membrane] -> 0.742074 phosphatidylcholine backbone [endoplasmic reticulum membrane] + 0.254413 C16:1 chain [cytoplasm] + 0.282467 C18:1 chain [cytoplasm]. phosphatidylcholine (1-18:1, 2-16:1) [endoplasmic reticulum membrane] SLIME rxn, no gene assigned.
- phosphatidylcholine (1-16:0, 2-18:1) [endoplasmic reticulum membrane] -> 0.760089 phosphatidylcholine backbone [endoplasmic reticulum membrane] + 0.256429 C16:0 chain [cytoplasm] + 0.282467 C18:1 chain [cytoplasm]. phosphatidylcholine (1-16:0, 2-18:1) [endoplasmic reticulum membrane] SLIME rxn, no gene assigned.
- phosphatidylcholine (1-16:1, 2-18:1) [endoplasmic reticulum membrane] -> 0.758073 phosphatidylcholine backbone [endoplasmic reticulum membrane] + 0.254413 C16:1 chain [cytoplasm] + 0.282467 C18:1 chain [cytoplasm]. phosphatidylcholine (1-16:1, 2-18:1) [endoplasmic reticulum membrane] SLIME rxn, no gene assigned.
- phosphatidylcholine (1-18:0, 2-18:1) [endoplasmic reticulum membrane] -> 0.772143 phosphatidylcholine backbone [endoplasmic reticulum membrane] + 0.284483 C18:0 chain [cytoplasm] + 0.282467 C18:1 chain [cytoplasm]. phosphatidylcholine (1-18:0, 2-18:1) [endoplasmic reticulum membrane] SLIME rxn, no gene assigned.
- phosphatidylcholine (1-18:1, 2-18:1) [endoplasmic reticulum membrane] -> 0.770127 phosphatidylcholine backbone [endoplasmic reticulum membrane] + 0.564934 C18:1 chain [cytoplasm]. phosphatidylcholine (1-18:1, 2-18:1) [endoplasmic reticulum membrane] SLIME rxn, no gene assigned.
- triglyceride (1-16:0, 2-16:1, 3-16:0) [endoplasmic reticulum membrane] -> 0.80532 triglyceride backbone [endoplasmic reticulum membrane] + 0.512858 C16:0 chain [cytoplasm] + 0.254413 C16:1 chain [cytoplasm]. triglyceride (1-16:0, 2-16:1, 3-16:0) [endoplasmic reticulum membrane] SLIME rxn, no gene assigned.
- triglyceride backbone [endoplasmic reticulum membrane] <-> triglyceride backbone [cytoplasm]. triglyceride transport, ER membrane-cytoplasm, no gene assigned.
- triglyceride (1-16:0, 2-18:1, 3-16:0) [endoplasmic reticulum membrane] -> 0.833373 triglyceride backbone [endoplasmic reticulum membrane] + 0.512858 C16:0 chain [cytoplasm] + 0.282467 C18:1 chain [cytoplasm]. triglyceride (1-16:0, 2-18:1, 3-16:0) [endoplasmic reticulum membrane] SLIME rxn, no gene assigned.
- triglyceride (1-16:1, 2-16:1, 3-16:0) [endoplasmic reticulum membrane] -> 0.803304 triglyceride backbone [endoplasmic reticulum membrane] + 0.256429 C16:0 chain [cytoplasm] + 0.508826 C16:1 chain [cytoplasm]. triglyceride (1-16:1, 2-16:1, 3-16:0) [endoplasmic reticulum membrane] SLIME rxn, no gene assigned.
- triglyceride (1-16:1, 2-18:1, 3-16:0) [endoplasmic reticulum membrane] -> 0.831358 triglyceride backbone [endoplasmic reticulum membrane] + 0.256429 C16:0 chain [cytoplasm] + 0.254413 C16:1 chain [cytoplasm] + 0.282467 C18:1 chain [cytoplasm]. triglyceride (1-16:1, 2-18:1, 3-16:0) [endoplasmic reticulum membrane] SLIME rxn, no gene assigned.
- triglyceride (1-18:0, 2-16:1, 3-16:0) [endoplasmic reticulum membrane] -> 0.833373 triglyceride backbone [endoplasmic reticulum membrane] + 0.256429 C16:0 chain [cytoplasm] + 0.254413 C16:1 chain [cytoplasm] + 0.284483 C18:0 chain [cytoplasm]. triglyceride (1-18:0, 2-16:1, 3-16:0) [endoplasmic reticulum membrane] SLIME rxn, no gene assigned.
- triglyceride (1-18:0, 2-18:1, 3-16:0) [endoplasmic reticulum membrane] -> 0.861427 triglyceride backbone [endoplasmic reticulum membrane] + 0.256429 C16:0 chain [cytoplasm] + 0.284483 C18:0 chain [cytoplasm] + 0.282467 C18:1 chain [cytoplasm]. triglyceride (1-18:0, 2-18:1, 3-16:0) [endoplasmic reticulum membrane] SLIME rxn, no gene assigned.